# Sulfur cycle - Geobacillus sp. Y4.1MC1
KEGG pathway gmc01320
Organism: Geobacillus sp. Y4.1MC1 (Prokaryotes > Bacteria > Bacilli > Geobacillus)
The steps and any description are KEGG's general ones. This genome's genes are matched to them by orthology.
Only part of this genome's gene assignments is listed here.
Class: Pathway map

Sulfur is one of the six most common chemical elements CHNOPS that constitute living organisms. This map shows a biogeochemical cycle of sulfur compounds and how different microorganisms are responsible for chemical transformations under different environments including atmospheric, hydrospheric and lithospheric environments. Details of chemical reactions and responsible enzymes are shown in map00920 for Sulfur metabolism. Here chemical transformations are represented by KEGG modules, including sulfur reduction from elemental sulfur to hydrogen sulfide by sulfur-reducing bacteria and archaea, sulfide oxidation from hydrogen sulfide to elemental sulfur by sulfur-oxidizing phototrophs, sulfur oxidataion from thiosulfate to sulfate by sulfur-oxidizing chemotrophs, dissimilatory sulfate reduction by sulfate-reducing bacteria and archaea, and assimilatory sulfate reduction by both prokaryotes and eukaryotes excluding animals.

Assimilatory sulfate reduction, sulfate => H2S (module M00176, partly present):
1. Sulfate => Adenylyl sulfate. ATP + Sulfate <=> Diphosphate + Adenylyl sulfate (R00529, EC 2.7.7.4). Catalysed by sulfate adenylyltransferase: GY4MC1_3366.
2. Adenylyl sulfate => 3'-Phosphoadenylyl sulfate. ATP + Adenylyl sulfate <=> ADP + 3'-Phosphoadenylyl sulfate (R00509, EC 2.7.1.25). Catalysed by adenylylsulfate kinase: GY4MC1_3367.
3. 3'-Phosphoadenylyl sulfate => Sulfite. Thioredoxin + 3'-Phosphoadenylyl sulfate <=> Thioredoxin disulfide + Sulfite + Adenosine 3',5'-bisphosphate (R02021, EC 1.8.4.8). Catalysed by phosphoadenosine phosphosulfate reductase: GY4MC1_3365.
4. Sulfite => Hydrogen sulfide. Reaction R00858 or R00859.

Further reactions:
Hydrogen sulfide => L-Cysteine. O-Acetyl-L-serine + Hydrogen sulfide <=> L-Cysteine + Acetate (R00897, EC 2.5.1.47). Catalysed by cysteine synthase: GY4MC1_0069, GY4MC1_1621.

Other genes on the map:
GY4MC1_1422: DoxX family protein [K16937; EC 1.8.5.2]

Modules complete in this genome:
Cysteine biosynthesis, serine => cysteine (M00021)
